AGORA2 Escherichia coli KTE38: Terpenoid backbone biosynthesis
Organism: Escherichia coli KTE38
20 reactions and 16 genes.

- Glyceraldehyde 3-phosphate + H+ + Pyruvate → CO2 + 1-deoxy-D-xylulose 5-phosphate in the cytosol. 1-deoxy-D-xylulose 5-phosphate synthase (EC 4.1.3.37), encoded by 1169355.3.551.peg.
- 1-deoxy-D-xylulose 5-phosphate + H+ + NADPH ⇌ 2-C-methyl-D-erythritol 4-phosphate + NADP+ in the cytosol. 1-deoxy-D-xylulose reductoisomerase, reversible (EC 1.1.1.267), encoded by WG7_RS17835 or WP_001570952.1.
- 2-C-methyl-D-erythritol 4-phosphate + CTP + H+ → 4-(cytidine 5-diphospho)-2-C-methyl-D-erythritol + Diphosphate in the cytosol. 2-C-methyl-D-erythritol 4-phosphate cytidylyltransferase (EC 2.7.7.60), encoded by WP_000246132.1 or WG7_RS03075.
- 4-(cytidine 5-diphospho)-2-C-methyl-D-erythritol + ATP → 2-phospho-4-(cytidine 5-diphospho)-2-C-methyl-D-erythritol + ADP + H+ in the cytosol. 4-(cytidine 5-diphospho)-2-C-methyl-D-erythritol kinase (EC 2.7.1.148), encoded by WG7_RS08275.
- 2-phospho-4-(cytidine 5-diphospho)-2-C-methyl-D-erythritol → 2-C-methyl-D-erythritol 2,4-cyclodiphosphate + CMP in the cytosol. 2-C-methyl-D-erythritol 2,4-cyclodiphosphate synthase (EC 4.6.1.12), encoded by WP_001219242.1 or WG7_RS03080.
- 2-C-methyl-D-erythritol 2,4-cyclodiphosphate + NADH → 1-hydroxy-2-methyl-2-(E)-butenyl 4-diphosphate + H2O + NAD+ in the cytosol. 2C-methyl-D-erythritol 2,4 cyclodiphosphate dehydratase (EC 1.17.7.1), encoded by WG7_RS04170.
- 1-hydroxy-2-methyl-2-(E)-butenyl 4-diphosphate + H+ + NADH → Dimethylallyl diphosphate + H2O + NAD+ in the cytosol. 1-hydroxy-2-methyl-2-(E)-butenyl 4-diphosphate reductase (dmpp) (EC 1.17.1.2), encoded by WP_001166395.1 or WG7_RS25385.
- Aspulvinone E + 2 Dimethylallyl diphosphate ⇌ Aspulvinone H + 2 Diphosphate in the cytosol. Dimethylallyl-diphosphate:aspulvinone-E dimethylallyltransferase, encoded by WG7_RS20800.
- 1-hydroxy-2-methyl-2-(E)-butenyl 4-diphosphate + H+ + NADPH ⇌ Dimethylallyl diphosphate + H2O + NADP+ in the cytosol. 4-hydroxy-3-methylbut-2-enyl diphosphate reductase (NADP), reversible (EC 1.17.1.2), encoded by WG7_RS25385 or WP_001166395.1.
- Dimethylallyl diphosphate + Leachianone G ⇌ Diphosphate + Sophoraflavanone G in the cytosol. dimethylallyl-diphosphate:leachianone-G 2-dimethylallyltransferase, encoded by WG7_RS19880.
- Dimethylallyl diphosphate + Naringenin ⇌ Flavaprenin + Diphosphate in the cytosol. dimethylallyl-diphosphate:naringenin 8-dimethylallyltransferase, encoded by WG7_RS21375.
- 1-hydroxy-2-methyl-2-(E)-butenyl 4-diphosphate + H+ + NADH → H2O + Isopentenyl diphosphate + NAD+ in the cytosol. 1-hydroxy-2-methyl-2-(E)-butenyl 4-diphosphate reductase (ipdp) (EC 1.17.1.2), encoded by WP_001166395.1 or WG7_RS25385.
- 2-trans,6-trans,10-trans-geranylgeranyl diphosphate(3-) + Isopentenyl diphosphate → all-trans-Pentaprenyl diphosphate + Diphosphate in the cytosol. geranylgeranyltranstransferase (EC 2.5.1.81), encoded by WG7_RS00440.
- Isopentenyl diphosphate + all-trans-Pentaprenyl diphosphate → all-trans-Hexaprenyl diphosphate + Diphosphate in the cytosol. trans-pentaprenyltranstransferase (EC 2.5.1.90), encoded by WG7_RS00440.
- all-trans-Hexaprenyl diphosphate + Isopentenyl diphosphate → all-trans-Heptaprenyl diphosphate + Diphosphate in the cytosol. trans-hexaprenyltranstransferase (EC 2.5.1.30), encoded by WG7_RS00440.
- all-trans-Heptaprenyl diphosphate + Isopentenyl diphosphate → all-trans-Octaprenyl diphosphate + Diphosphate in the cytosol. all-trans-Heptaprenyltransferase (EC 2.5.1.90), encoded by WG7_RS00440.
- Farnesyl diphosphate + 4 Isopentenyl diphosphate → all-trans-Heptaprenyl diphosphate + 4 Diphosphate in the cytosol. prenyl transferase (EC 2.5.1.30), no gene assigned.
- 1-hydroxy-2-methyl-2-(E)-butenyl 4-diphosphate + H+ + NADPH → H2O + Isopentenyl diphosphate + NADP+ in the cytosol. isopentenyl-diphosphateNAD(P)+ oxidoreductase (EC 1.17.1.2), encoded by WP_001166395.1 or WG7_RS25385.
- H2O + O2 + Prenyl-L-cysteine → L-cysteine + Hydrogen peroxide + Prenal in the cytosol. S-prenyl-L-cysteine:oxygen oxidoreductase, encoded by WP_001572295.1.
- 4-hydroxybenzoate + all-trans-Nonaprenyl diphosphate; solanesyl diphosphate ⇌ Nonaprenyl-4-hydroxybenzoate + Diphosphate in the cytosol. solanesyl-diphosphate:4-hydroxybenzoate nonaprenyltransferase, encoded by WG7_RS20800.

Genes: WG7_RS08275, WG7_RS20800, WP_001166395.1, WG7_RS25385, WG7_RS17835, WP_001570952.1, 1169355.3.551.peg, WG7_RS00440, WG7_RS19880, WG7_RS04170, WP_001219242.1, WG7_RS03080, WP_000246132.1, WG7_RS03075, WG7_RS21375, WP_001572295.1